Propanoate metabolism in Streptococcus pneumoniae PCS8106
Subsystem of AGORA2 Streptococcus pneumoniae PCS8106, a genome-scale metabolic model of Streptococcus pneumoniae PCS8106, version 2.01. It holds 3 reactions and 4 genes.

- 2-Oxobutanoate + CoA → Formate + Propanoyl-CoA in the cytosol. 2-Oxobutanoate formate lyase (EC 2.3.1.54), encoded by PCS8106_RS07200 or PCS8106_RS12955.
- phosphate + Propanoyl-CoA → CoA + Propanoyl phosphate in the cytosol. Phosphate acetyltransferase (EC 2.3.1.8), encoded by PCS8106_RS08960.
- ADP + Propanoyl phosphate ⇌ ATP + Propionate in the cytosol. Propionate kinase (EC 2.7.2.1), encoded by PCS8106_RS08005.